One subsystem of Lactobacillus sp. HMSC17G08 (Tjmoutinho/Lactobacillus), a genome-scale metabolic model of Lactobacillus sp. HMSC17G08: 3 reactions and 5 genes.
The model file names no subsystems; reactions are grouped by the subsystem or pathway that their identifiers have in BiGG, VMH, KEGG or MetaCyc, so a group may be only a fragment of its pathway.

1. glycerol:NAD+ 2-oxidoreductase, EC 1.1.1.6
   NAD + Glycerol <=> NADH + H+ + Glycerone  (cytosol)
   Genes: 1581051_._3_._peg_._1387 or 1581051_._3_._peg_._1387

2. ATP:glycerol 3-phosphotransferase, EC 2.7.1.30
   ATP + Glycerol <=> ADP + H+ + Glycerol-3-phosphate  (cytosol)
   Genes: 1581051_._3_._peg_._1534 or 1581051_._3_._peg_._2337

3. Glycerol:NAD+ oxidoreductase, EC 1.1.1.-, 1.1.1.1, 1.1.1.21
   NAD + Glycerol <=> NADH + H+ + D-Glyceraldehyde  (cytosol)
   Genes: 1581051_._3_._peg_._1504 or 1581051_._3_._peg_._2449

Genes: 1581051_._3_._peg_._1387, 1581051_._3_._peg_._1534, 1581051_._3_._peg_._2337, 1581051_._3_._peg_._1504, 1581051_._3_._peg_._2449

Subsystem: Glycerolipid metabolism